One subsystem of AGORA2 Bacteroides vulgatus CL09T03C04, a genome-scale metabolic model of Bacteroides vulgatus CL09T03C04, version 2.01: 581 reactions (part 2 of 3).

193. Clonazepam transport, reversible, hypothetical reaction, periplasmatic
   Clonazepam [periplasm] ⇌ Clonazepam [cytosol]

194. Deaminated Amiodarone Glucuronide (M14) diffusion extracellular to periplasm
   Deaminated Amiodarone Glucuronide (M14) [extracellular space] ⇌ Deaminated Amiodarone Glucuronide (M14) [periplasm]

195. Deaminated Amiodarone (M5) diffusion extracellular to periplasm
   Deaminated Amiodarone (M5) [extracellular space] ⇌ Deaminated Amiodarone (M5) [periplasm]

196. Deoxycholate exporter, periplasmatic
   deoxycholic acid [cytosol] + H+ [cytosol] ⇌ deoxycholic acid [periplasm] + H+ [periplasm]

197. deoxycholic acid diffusion extracellular to periplasm
   deoxycholic acid [extracellular space] ⇌ deoxycholic acid [periplasm]

198. Diclofenac Acyl Glucuronide diffusion extracellular to periplasm
   Diclofenac Acyl Glucuronide [extracellular space] ⇌ Diclofenac Acyl Glucuronide [periplasm]

199. Diclofenac diffusion extracellular to periplasm
   Diclofenac [extracellular space] ⇌ Diclofenac [periplasm]

200. Di-N-Desethylamiodarone Glucuronide Conjugate (DDEA_Glc)  diffusion extracellular to periplasm
   Di-N-Desethylamiodarone Glucuronide Conjugate (DDEA_Glc) [extracellular space] ⇌ Di-N-Desethylamiodarone Glucuronide Conjugate (DDEA_Glc) [periplasm]

201. Di-N-Desethylamiodarone (DDEA)  diffusion extracellular to periplasm
   Di-N-Desethylamiodarone (DDEA) [extracellular space] ⇌ Di-N-Desethylamiodarone (DDEA) [periplasm]

202. Desmethylastemozole Glucuronide diffusion extracellular to periplasm
   Desmethylastemozole Glucuronide [extracellular space] ⇌ Desmethylastemozole Glucuronide [periplasm]

203. Desmethylastemizole diffusion extracellular to periplasm
   Desmethylastemizole [extracellular space] ⇌ Desmethylastemizole [periplasm]

204. Dextrin diffusion extracellular to periplasm
   Dextrin [extracellular space] ⇌ Dextrin [periplasm]

205. Dextrin uptake via ABC transporter, periplasmatic
   ATP [cytosol] + Dextrin [periplasm] + H2O [cytosol] → ADP [cytosol] + Dextrin [cytosol] + H+ [cytosol] + phosphate [cytosol]

206. Gemcitabine diffusion extracellular to periplasm
   Gemcitabine [extracellular space] ⇌ Gemcitabine [periplasm]

207. Gemcitabine (2,2-difluorodeoxycytidine) Purine nucleoside ABC transporter, periplasmatic
   ATP [cytosol] + Gemcitabine [periplasm] + H2O [cytosol] → ADP [cytosol] + Gemcitabine [cytosol] + H+ [cytosol] + phosphate [cytosol]

208. 2,2-Difluorodeoxyuridine export, periplasmatic
   2,2-Difluorodeoxyuridine [cytosol] → 2,2-Difluorodeoxyuridine [periplasm]

209. 2,2-Difluorodeoxyuridine diffusion extracellular to periplasm
   2,2-Difluorodeoxyuridine [extracellular space] ⇌ 2,2-Difluorodeoxyuridine [periplasm]

210. glycochenodeoxycholate diffusion extracellular to periplasm
   glycochenodeoxycholate [extracellular space] ⇌ glycochenodeoxycholate [periplasm]

211. Digoxin 16-Glucuronide diffusion extracellular to periplasm
   Digoxin 16-Glucuronide [extracellular space] ⇌ Digoxin 16-Glucuronide [periplasm]

212. Digoxin diffusion extracellular to periplasm
   Digoxin [extracellular space] ⇌ Digoxin [periplasm]

213. Deleobuvir Glucuronide diffusion extracellular to periplasm
   Deleobuvir Glucuronide [extracellular space] ⇌ Deleobuvir Glucuronide [periplasm]

214. Deleobuvir diffusion extracellular to periplasm
   Deleobuvir [extracellular space] ⇌ Deleobuvir [periplasm]

215. 5-O-Desmethyl Donepezil diffusion extracellular to periplasm
   5-O-Desmethyl Donepezil [extracellular space] ⇌ 5-O-Desmethyl Donepezil [periplasm]

216. 6-O-Desmethyldonepezil diffusion extracellular to periplasm
   6-O-Desmethyldonepezil [extracellular space] ⇌ 6-O-Desmethyldonepezil [periplasm]

217. Donepezil Metabolite M11 diffusion extracellular to periplasm
   Donepezil Metabolite M11 [extracellular space] ⇌ Donepezil Metabolite M11 [periplasm]

218. Donepezil Metabolite M12 diffusion extracellular to periplasm
   Donepezil Metabolite M12 [extracellular space] ⇌ Donepezil Metabolite M12 [periplasm]

219. Donepezil Metabolite M13 diffusion extracellular to periplasm
   Donepezil Metabolite M13 [extracellular space] ⇌ Donepezil Metabolite M13 [periplasm]

220. Donepezil Metabolite M14 diffusion extracellular to periplasm
   Donepezil Metabolite M14 [extracellular space] ⇌ Donepezil Metabolite M14 [periplasm]

221. Donepezil Metabolite M9 diffusion extracellular to periplasm
   Donepezil Metabolite M9 [extracellular space] ⇌ Donepezil Metabolite M9 [periplasm]

222. Etravarine Dihydroxylated Glucuronide diffusion extracellular to periplasm
   Etravarine Dihydroxylated Glucuronide [extracellular space] ⇌ Etravarine Dihydroxylated Glucuronide [periplasm]

223. Etravarine Dihydroxylated (M4, M5, M6) diffusion extracellular to periplasm
   Etravarine Dihydroxylated (M4, M5, M6) [extracellular space] ⇌ Etravarine Dihydroxylated (M4, M5, M6) [periplasm]

224. Dihydroxyvoriconazole Glucuronide diffusion extracellular to periplasm
   Dihydroxyvoriconazole Glucuronide [extracellular space] ⇌ Dihydroxyvoriconazole Glucuronide [periplasm]

225. Dihydroxyvoriconazole diffusion extracellular to periplasm
   Dihydroxyvoriconazole [extracellular space] ⇌ Dihydroxyvoriconazole [periplasm]

226. disialyl-T antigen diffusion extracellular to periplasm
   disialyl-T antigen [extracellular space] ⇌ disialyl-T antigen [periplasm]

227. Dextrorphan O-Glucuronide diffusion extracellular to periplasm
   Dextrorphan O-Glucuronide [extracellular space] ⇌ Dextrorphan O-Glucuronide [periplasm]

228. Dextrorphan diffusion extracellular to periplasm
   Dextrorphan [extracellular space] ⇌ Dextrorphan [periplasm]

229. Efavirenz Glucuronide diffusion extracellular to periplasm
   Efavirenz Glucuronide [extracellular space] ⇌ Efavirenz Glucuronide [periplasm]

230. Efavirenz diffusion extracellular to periplasm
   Efavirenz [extracellular space] ⇌ Efavirenz [periplasm]

231. Eltrombopag Glucuronide (M2) diffusion extracellular to periplasm
   Eltrombopag Glucuronide (M2) [extracellular space] ⇌ Eltrombopag Glucuronide (M2) [periplasm]

232. Eltrombopag M3 (Glucuronide Conjugate) diffusion extracellular to periplasm
   Eltrombopag M3 (Glucuronide Conjugate) [extracellular space] ⇌ Eltrombopag M3 (Glucuronide Conjugate) [periplasm]

233. Eltrombopag M4 (Glucuronide Conjugate) diffusion extracellular to periplasm
   Eltrombopag M4 (Glucuronide Conjugate) [extracellular space] ⇌ Eltrombopag M4 (Glucuronide Conjugate) [periplasm]

234. Eltrombopag diffusion extracellular to periplasm
   Eltrombopag [extracellular space] ⇌ Eltrombopag [periplasm]

235. 17beta-estradiol 3-glucosiduronic acid diffusion extracellular to periplasm
   17beta-estradiol 3-glucosiduronic acid [extracellular space] ⇌ 17beta-estradiol 3-glucosiduronic acid [periplasm]

236. estradiol diffusion extracellular to periplasm
   Estradiol c [extracellular space] ⇌ Estradiol c [periplasm]

237. 16-Glucuronide-estriol diffusion extracellular to periplasm
   16-Glucuronide-estriol [extracellular space] ⇌ 16-Glucuronide-estriol [periplasm]

238. estriol diffusion extracellular to periplasm
   Estriol c [extracellular space] ⇌ Estriol c [periplasm]

239. estrone 3-glucosiduronic acid diffusion extracellular to periplasm
   estrone 3-glucosiduronic acid [extracellular space] ⇌ estrone 3-glucosiduronic acid [periplasm]

240. estrone diffusion extracellular to periplasm
   Estrone cytosol [extracellular space] ⇌ Estrone cytosol [periplasm]

241. Ezetimibe Glucuronide diffusion extracellular to periplasm
   Ezetimibe Glucuronide [extracellular space] ⇌ Ezetimibe Glucuronide [periplasm]

242. Ezetimibe diffusion extracellular to periplasm
   Ezetimibe [extracellular space] ⇌ Ezetimibe [periplasm]

243. F1alpha diffusion extracellular to periplasm
   F1alpha [extracellular space] ⇌ F1alpha [periplasm]

244. Fe2+ diffusion extracellular to periplasm
   Fe2+ [extracellular space] ⇌ Fe2+ [periplasm]

245. iron (II) transport via ABC system, periplasmatic
   ATP [cytosol] + Fe2+ [periplasm] + H2O [cytosol] → ADP [cytosol] + Fe2+ [cytosol] + H+ [cytosol] + phosphate [cytosol]

246. Fe3+ diffusion extracellular to periplasm
   Fe3+ [extracellular space] ⇌ Fe3+ [periplasm]

247. iron (III) transport via ABC system, periplasmatic, EC 3.6.3.30
   ATP [cytosol] + Fe3+ [periplasm] + H2O [cytosol] → ADP [cytosol] + Fe3+ [cytosol] + H+ [cytosol] + phosphate [cytosol]

248. Formate diffusion extracellular to periplasm
   Formate [extracellular space] ⇌ Formate [periplasm]

249. formate transport via diffusion, periplasmatic
   Formate [periplasm] ⇌ Formate [cytosol]

250. D-Fructose diffusion extracellular to periplasm
   D-Fructose [extracellular space] ⇌ D-Fructose [periplasm]

251. D-fructose transport in via proton symport reversible, periplasmatic
   D-Fructose [periplasm] + H+ [periplasm] ⇌ D-Fructose [cytosol] + H+ [cytosol]

252. Fumarate diffusion extracellular to periplasm
   Fumarate [extracellular space] ⇌ Fumarate [periplasm]

253. fumarate irreversible transport via symport, periplasmatic
   Fumarate [periplasm] + H+ [periplasm] → Fumarate [cytosol] + H+ [cytosol]

254. fluvstatin-glucuronide diffusion extracellular to periplasm
   fluvstatin-glucuronide [extracellular space] ⇌ fluvstatin-glucuronide [periplasm]

255. des-isopropyl-dihydro-fluvastatin-tetranor-glucuronide diffusion extracellular to periplasm
   des-isopropyl-dihydro-fluvastatin-tetranor-glucuronide [extracellular space] ⇌ des-isopropyl-dihydro-fluvastatin-tetranor-glucuronide [periplasm]

256. des-isopropyl-dihydro-fluvastatin-tetranor diffusion extracellular to periplasm
   des-isopropyl-dihydro-fluvastatin-tetranor [extracellular space] ⇌ des-isopropyl-dihydro-fluvastatin-tetranor [periplasm]

257. fluvastatin diffusion extracellular to periplasm
   fluvastatin [extracellular space] ⇌ fluvastatin [periplasm]

258. galactitol diffusion extracellular to periplasm
   galactitol [extracellular space] ⇌ galactitol [periplasm]

259. Galactitol transport via PEP:Pyr PTS, periplasmatic
   galactitol [periplasm] + Phosphoenolpyruvate [cytosol] → Galactitol 1-phosphate [cytosol] + Pyruvate [cytosol]

260. galacturonate transport in via proton symport, periplasmatic
   D-Galacturonate [cytosol] + H+ [cytosol] ⇌ D-Galacturonate [periplasm] + H+ [periplasm]

261. D-Galacturonate diffusion extracellular to periplasm
   D-Galacturonate [extracellular space] ⇌ D-Galacturonate [periplasm]

262. D-Galactose diffusion extracellular to periplasm
   D-Galactose [extracellular space] ⇌ D-Galactose [periplasm]

263. D-galactose transport via ABC system, periplasmatic, EC 3.6.3.17
   ATP [cytosol] + D-Galactose [periplasm] + H2O [cytosol] → ADP [cytosol] + D-Galactose [cytosol] + H+ [cytosol] + phosphate [cytosol]

264. Galactose Transport (Uniport), periplasmatic
   D-Galactose [periplasm] ⇌ D-Galactose [cytosol]

265. D-Galactose Transport via Proton Symport, periplasmatic
   D-Galactose [periplasm] + 2 H+ [periplasm] → D-Galactose [cytosol] + 2 H+ [cytosol]

266. D-Glucosamine diffusion extracellular to periplasm
   D-Glucosamine [extracellular space] ⇌ D-Glucosamine [periplasm]

267. glucosamine transport (proton symport), periplasmatic
   D-Glucosamine [periplasm] + H+ [periplasm] ⇌ D-Glucosamine [cytosol] + H+ [cytosol]

268. gamma-butyrobetaine diffusion extracellular to periplasm
   gamma-butyrobetaine [extracellular space] ⇌ gamma-butyrobetaine [periplasm]

269. gbbtn[c] ABC transport, periplasmatic
   ATP [cytosol] + gamma-butyrobetaine [periplasm] + H2O [cytosol] → ADP [cytosol] + gamma-butyrobetaine [cytosol] + H+ [cytosol] + phosphate [cytosol]

270. Glycocholate diffusion extracellular to periplasm
   glycocholate [extracellular space] ⇌ glycocholate [periplasm]

271. glucuronide-conjugate of 3-methoxy-acetaminophen diffusion extracellular to periplasm
   glucuronide-conjugate of 3-methoxy-acetaminophen [extracellular space] ⇌ glucuronide-conjugate of 3-methoxy-acetaminophen [periplasm]

272. D-glucuronate diffusion extracellular to periplasm
   D-glucuronate [extracellular space] ⇌ D-glucuronate [periplasm]

273. glucuronate transport in via proton symport, periplasmatic
   D-glucuronate [periplasm] + H+ [periplasm] ⇌ D-glucuronate [cytosol] + H+ [cytosol]

274. D-glucose diffusion extracellular to periplasm
   D-glucose [extracellular space] ⇌ D-glucose [periplasm]

275. D-glucose transport via ABC system, periplasmatic, EC 3.6.3.17
   ATP [cytosol] + D-glucose [periplasm] + H2O [cytosol] → ADP [cytosol] + D-glucose [cytosol] + H+ [cytosol] + phosphate [cytosol]

276. D-glucose transport in via proton symport, periplasmatic
   D-glucose [periplasm] + H+ [periplasm] → D-glucose [cytosol] + H+ [cytosol]

277. Galantamine Glucuronide diffusion extracellular to periplasm
   Galantamine Glucuronide [extracellular space] ⇌ Galantamine Glucuronide [periplasm]

278. Galantamine diffusion extracellular to periplasm
   Galantamine [extracellular space] ⇌ Galantamine [periplasm]

279. L-glutamate diffusion extracellular to periplasm
   L-glutamate [extracellular space] ⇌ L-glutamate [periplasm]

280. Na+/glutamate symport (reversible), periplasmatic
   L-glutamate [periplasm] + Sodium [periplasm] ⇌ L-glutamate [cytosol] + Sodium [cytosol]

281. glycine betaine diffusion extracellular to periplasm
   glycine betaine [extracellular space] ⇌ glycine betaine [periplasm]

282. Glycine betaine transport via ABC system, periplasmatic
   ATP [cytosol] + glycine betaine [periplasm] + H2O [cytosol] → ADP [cytosol] + glycine betaine [cytosol] + H+ [cytosol] + phosphate [cytosol]

283. glycogen, structure 2 (glycogenin-1,6-{7[1,4-Glc], 4[1,4-Glc]}) diffusion extracellular to periplasm
   glycogen, structure 2 (glycogenin-1,6-{7[1,4-Glc], 4[1,4-Glc]}) [extracellular space] ⇌ glycogen, structure 2 (glycogenin-1,6-{7[1,4-Glc], 4[1,4-Glc]}) [periplasm]

284. glycogen, structure 4 (glycogenin-1,6-{2[1,4-Glc], [1,4-Glc]}) diffusion extracellular to periplasm
   glycogen, structure 4 (glycogenin-1,6-{2[1,4-Glc], [1,4-Glc]}) [extracellular space] ⇌ glycogen, structure 4 (glycogenin-1,6-{2[1,4-Glc], [1,4-Glc]}) [periplasm]

285. glycogen, structure 5 (glycogenin-2[1,4-Glc]) diffusion extracellular to periplasm
   glycogen, structure 5 (glycogenin-2[1,4-Glc]) [extracellular space] ⇌ glycogen, structure 5 (glycogenin-2[1,4-Glc]) [periplasm]

286. Glycine diffusion extracellular to periplasm
   Glycine [extracellular space] ⇌ Glycine [periplasm]

287. Gemfibrozil 1-O-Beta-Glucuronide diffusion extracellular to periplasm
   Gemfibrozil 1-O-Beta-Glucuronide [extracellular space] ⇌ Gemfibrozil 1-O-Beta-Glucuronide [periplasm]

288. M3 Glucuronide diffusion extracellular to periplasm
   M3 Glucuronide [extracellular space] ⇌ M3 Glucuronide [periplasm]

289. Gemfibrozil M3 (Benzoic Acid Metabolite) diffusion extracellular to periplasm
   Gemfibrozil M3 (Benzoic Acid Metabolite) [extracellular space] ⇌ Gemfibrozil M3 (Benzoic Acid Metabolite) [periplasm]

290. M2 Glucuronide diffusion extracellular to periplasm
   M2 Glucuronide [extracellular space] ⇌ M2 Glucuronide [periplasm]

291. Gemfibrozil M2 (Benzyl Alcohol Metabolite) diffusion extracellular to periplasm
   Gemfibrozil M2 (Benzyl Alcohol Metabolite) [extracellular space] ⇌ Gemfibrozil M2 (Benzyl Alcohol Metabolite) [periplasm]

292. M1 Glucuronide diffusion extracellular to periplasm
   M1 Glucuronide [extracellular space] ⇌ M1 Glucuronide [periplasm]

293. Gemfibrozil M1 (4-Ring Hydroxylated Metabolite) diffusion extracellular to periplasm
   Gemfibrozil M1 (4-Ring Hydroxylated Metabolite) [extracellular space] ⇌ Gemfibrozil M1 (4-Ring Hydroxylated Metabolite) [periplasm]

294. Gemfibrozil diffusion extracellular to periplasm
   Gemfibrozil [extracellular space] ⇌ Gemfibrozil [periplasm]

295. GlcNAc-alpha-1,4-Core 1 diffusion extracellular to periplasm
   GlcNAc-alpha-1,4-Core 1 [extracellular space] ⇌ GlcNAc-alpha-1,4-Core 1 [periplasm]

296. GlcNAc-alpha-1,4-Core 2 diffusion extracellular to periplasm
   GlcNAc-alpha-1,4-Core 2 [extracellular space] ⇌ GlcNAc-alpha-1,4-Core 2 [periplasm]

297. glucuronide-thiomethyl-acetaminophen conjugate diffusion extracellular to periplasm
   glucuronide-thiomethyl-acetaminophen conjugate [extracellular space] ⇌ glucuronide-thiomethyl-acetaminophen conjugate [periplasm]

298. Oxidized glutathione diffusion extracellular to periplasm
   Oxidized glutathione [extracellular space] ⇌ Oxidized glutathione [periplasm]

299. oxidized glutathione irreversible uniport, periplasmatic
   Oxidized glutathione [periplasm] → Oxidized glutathione [cytosol]

300. Water diffusion extracellular to periplasm
   H2O [extracellular space] ⇌ H2O [periplasm]

301. H2O Transport via Diffusion, periplasmatic
   H2O [periplasm] ⇌ H2O [cytosol]

302. Hydrogen sulfide diffusion extracellular to periplasm
   Hydrogen sulfide [extracellular space] ⇌ Hydrogen sulfide [periplasm]

303. h2s transport (diffusion), periplasmatic
   Hydrogen sulfide [periplasm] ⇌ Hydrogen sulfide [cytosol]

304. hydrogen transport, periplasmatic
   Hydrogen [cytosol] ⇌ Hydrogen [periplasm]

305. Hydrogen diffusion extracellular to periplasm
   Hydrogen [extracellular space] ⇌ Hydrogen [periplasm]

306. Mercury (Hg+2) ABC transporter, periplasmatic
   ATP [cytosol] + H2O [cytosol] + Hg2+ [cytosol] → ADP [cytosol] + H+ [cytosol] + Hg2+ [periplasm] + phosphate [cytosol]

307. Hg2+ diffusion extracellular to periplasm
   Hg2+ [extracellular space] ⇌ Hg2+ [periplasm]

308. Hesperetin 3,7-Diglucuronide diffusion extracellular to periplasm
   Hesperetin 3,7-Diglucuronide [extracellular space] ⇌ Hesperetin 3,7-Diglucuronide [periplasm]

309. Hesperetin 3-O-Glucuronide 7-Sulfate diffusion extracellular to periplasm
   Hesperetin 3-O-Glucuronide 7-Sulfate [extracellular space] ⇌ Hesperetin 3-O-Glucuronide 7-Sulfate [periplasm]

310. Hesperetin 3-O-Glucuronide (Aglycone Of Hesperidin) diffusion extracellular to periplasm
   Hesperetin 3-O-Glucuronide (Aglycone Of Hesperidin) [extracellular space] ⇌ Hesperetin 3-O-Glucuronide (Aglycone Of Hesperidin) [periplasm]

311. Hesperetin 3-O-Sulfate diffusion extracellular to periplasm
   Hesperetin 3-O-Sulfate [extracellular space] ⇌ Hesperetin 3-O-Sulfate [periplasm]

312. Hesperetin 7-O-Glucuronide 3-Sulfate diffusion extracellular to periplasm
   Hesperetin 7-O-Glucuronide 3-Sulfate [extracellular space] ⇌ Hesperetin 7-O-Glucuronide 3-Sulfate [periplasm]

313. Hesperetin 7-O-Glucuronide (Aglycone Of Hesperidin) diffusion extracellular to periplasm
   Hesperetin 7-O-Glucuronide (Aglycone Of Hesperidin) [extracellular space] ⇌ Hesperetin 7-O-Glucuronide (Aglycone Of Hesperidin) [periplasm]

314. Hesperetin 7-O-Sulfate diffusion extracellular to periplasm
   Hesperetin 7-O-Sulfate [extracellular space] ⇌ Hesperetin 7-O-Sulfate [periplasm]

315. Hesperetin diffusion extracellular to periplasm
   Hesperetin [extracellular space] ⇌ Hesperetin [periplasm]

316. proton diffusion extracellular to periplasm
   H+ [extracellular space] ⇌ H+ [periplasm]

317. ibuprofen acyl glucuronide diffusion extracellular to periplasm
   ibuprofen acyl glucuronide [extracellular space] ⇌ ibuprofen acyl glucuronide [periplasm]

318. ibuprofen-S diffusion extracellular to periplasm
   ibuprofen-S [extracellular space] ⇌ ibuprofen-S [periplasm]

319. Indomethacin Glucuronide diffusion extracellular to periplasm
   Indomethacin Glucuronide [extracellular space] ⇌ Indomethacin Glucuronide [periplasm]

320. Indomethacin diffusion extracellular to periplasm
   Indomethacin [extracellular space] ⇌ Indomethacin [periplasm]

321. Chicory inulin, 30 monosaccharide units (29 fru, 1 glc) on average diffusion extracellular to periplasm
   Chicory inulin [extracellular space] ⇌ Chicory inulin [periplasm]

322. Indanyl Glucuronide M1 diffusion extracellular to periplasm
   Indanyl Glucuronide M1 [extracellular space] ⇌ Indanyl Glucuronide M1 [periplasm]

323. Indinavir diffusion extracellular to periplasm
   Indinavir [extracellular space] ⇌ Indinavir [periplasm]

324. Isobutyrate, 2-Methylpropanoate diffusion extracellular to periplasm
   Isobutyrate, 2-Methylpropanoate [extracellular space] ⇌ Isobutyrate, 2-Methylpropanoate [periplasm]

325. Isobutyrate transport via proton symport, periplasmatic
   H+ [periplasm] + Isobutyrate, 2-Methylpropanoate [periplasm] ⇌ H+ [cytosol] + Isobutyrate, 2-Methylpropanoate [cytosol]

326. Isocaproate diffusion extracellular to periplasm
   Isocaproate [extracellular space] ⇌ Isocaproate [periplasm]

327. Isocaproate transport via proton symport, periplasmatic
   H+ [periplasm] + Isocaproate [periplasm] ⇌ H+ [cytosol] + Isocaproate [cytosol]

328. Isosorbide 5-Mononitrate 2-Beta-D-Glucuronide diffusion extracellular to periplasm
   Isosorbide 5-Mononitrate 2-Beta-D-Glucuronide [extracellular space] ⇌ Isosorbide 5-Mononitrate 2-Beta-D-Glucuronide [periplasm]

329. Isosorbide 5-Mononitrate  diffusion extracellular to periplasm
   Isosorbide 5-Mononitrate [extracellular space] ⇌ Isosorbide 5-Mononitrate [periplasm]

330. Isovalerate, 3-Methylbutanoate diffusion extracellular to periplasm
   Isovalerate, 3-Methylbutanoate [extracellular space] ⇌ Isovalerate, 3-Methylbutanoate [periplasm]

331. Isovalerate transport via proton symport, periplasmatic
   H+ [periplasm] + Isovalerate, 3-Methylbutanoate [periplasm] ⇌ H+ [cytosol] + Isovalerate, 3-Methylbutanoate [cytosol]

332. Kestopentaose (4 fru, 1 glc inulin-type fructo-oligosaccharide) diffusion extracellular to periplasm
   Kestopentaose (4 fru, 1 glc inulin-type fructo-oligosaccharide) [extracellular space] ⇌ Kestopentaose (4 fru, 1 glc inulin-type fructo-oligosaccharide) [periplasm]

333. Kestotetraose (3 fru, 1 glc inulin-type fructo-oligosaccharide) diffusion extracellular to periplasm
   Kestotetraose (3 fru, 1 glc inulin-type fructo-oligosaccharide) [extracellular space] ⇌ Kestotetraose (3 fru, 1 glc inulin-type fructo-oligosaccharide) [periplasm]

334. Kestose (2 fru, 1 glc inulin-type fructo-oligosaccharide) diffusion extracellular to periplasm
   Kestose (2 fru, 1 glc inulin-type fructo-oligosaccharide) [extracellular space] ⇌ Kestose (2 fru, 1 glc inulin-type fructo-oligosaccharide) [periplasm]

335. Ketoprofen Glucuronide diffusion extracellular to periplasm
   Ketoprofen Glucuronide [extracellular space] ⇌ Ketoprofen Glucuronide [periplasm]

336. Ketoprofen (2-(3-Benzoylphenyl)Propionic Acid) diffusion extracellular to periplasm
   Ketoprofen (2-(3-Benzoylphenyl)Propionic Acid) [extracellular space] ⇌ Ketoprofen (2-(3-Benzoylphenyl)Propionic Acid) [periplasm]

337. potassium diffusion extracellular to periplasm
   potassium [extracellular space] ⇌ potassium [periplasm]

338. potassium transport via uniport reversible (facilitated diffusion), periplasmatic
   potassium [periplasm] ⇌ potassium [cytosol]

339. potassium proton antiporter irreversible, periplasmatic
   H+ [periplasm] + potassium [cytosol] → H+ [cytosol] + potassium [periplasm]

340. Lactulose diffusion extracellular to periplasm
   Lactulose [extracellular space] ⇌ Lactulose [periplasm]

341. Lactulose transport via proton symport, periplasmatic
   H+ [periplasm] + Lactulose [periplasm] ⇌ H+ [cytosol] + Lactulose [cytosol]

342. D-lactate diffusion extracellular to periplasm
   D-lactate [extracellular space] ⇌ D-lactate [periplasm]

343. D-Lactate Transport via Proton Symport, periplasmatic
   H+ [periplasm] + D-lactate [periplasm] ⇌ H+ [cytosol] + D-lactate [cytosol]

344. L-lactate diffusion extracellular to periplasm
   L-lactate [extracellular space] ⇌ L-lactate [periplasm]

345. L-Lactate Reversible Transport via Proton Symport, periplasmatic
   H+ [periplasm] + L-lactate [periplasm] ⇌ H+ [cytosol] + L-lactate [cytosol]

346. Lactose diffusion extracellular to periplasm
   Lactose [extracellular space] ⇌ Lactose [periplasm]

347. lactose transport via ABC system (import), periplasmatic
   ATP [cytosol] + H2O [cytosol] + Lactose [periplasm] → ADP [cytosol] + H+ [cytosol] + Lactose [cytosol] + phosphate [cytosol]

348. L-leucine diffusion extracellular to periplasm
   L-leucine [extracellular space] ⇌ L-leucine [periplasm]

349. L-leucine reversible transport via proton symport, periplasmatic
   H+ [periplasm] + L-leucine [periplasm] ⇌ H+ [cytosol] + L-leucine [cytosol]

350. Losartan-E3174/ losartan-M6 diffusion extracellular to periplasm
   Losartan-E3174/ losartan-M6 [extracellular space] ⇌ Losartan-E3174/ losartan-M6 [periplasm]

351. Losartan-N1-glucuronide diffusion extracellular to periplasm
   Losartan-N1-glucuronide [extracellular space] ⇌ Losartan-N1-glucuronide [periplasm]

352. Losartan-M4 (glucuronide derivative) diffusion extracellular to periplasm
   Losartan-M4 (glucuronide derivative) [extracellular space] ⇌ Losartan-M4 (glucuronide derivative) [periplasm]

353. Losartan-N2-glucuronide / Losartan-M7 diffusion extracellular to periplasm
   Losartan-N2-glucuronide / Losartan-M7 [extracellular space] ⇌ Losartan-N2-glucuronide / Losartan-M7 [periplasm]

354. Losartan diffusion extracellular to periplasm
   Losartan [extracellular space] ⇌ Losartan [periplasm]

355. Glycodeoxycholic Acid diffusion extracellular to periplasm
   Glycodeoxycholic Acid [extracellular space] ⇌ Glycodeoxycholic Acid [periplasm]

356. maltotriose diffusion extracellular to periplasm
   maltotriose [extracellular space] ⇌ maltotriose [periplasm]

357. Maltotriose transport via ABC system, periplasmatic, EC 3.6.3
   ATP [cytosol] + H2O [cytosol] + maltotriose [periplasm] → ADP [cytosol] + H+ [cytosol] + maltotriose [cytosol] + phosphate [cytosol]

358. Maltose diffusion extracellular to periplasm
   Maltose [extracellular space] ⇌ Maltose [periplasm]

359. maltose transport via ABC system, periplasmatic, EC 3.6.3.19
   ATP [cytosol] + H2O [cytosol] + Maltose [periplasm] → ADP [cytosol] + H+ [cytosol] + Maltose [cytosol] + phosphate [cytosol]

360. mannotriose (beta-1,4) diffusion extracellular to periplasm
   mannotriose (beta-1,4) [extracellular space] ⇌ mannotriose (beta-1,4) [periplasm]

361. mannotriose transport via ABC transporter, periplasmatic
   ATP [cytosol] + H2O [cytosol] + mannotriose (beta-1,4) [periplasm] → ADP [cytosol] + H+ [cytosol] + mannotriose (beta-1,4) [cytosol] + phosphate [cytosol]

362. D-Mannose diffusion extracellular to periplasm
   D-Mannose [extracellular space] ⇌ D-Mannose [periplasm]

363. mannose transport via ABC transporter, periplasmatic
   ATP [cytosol] + H2O [cytosol] + D-Mannose [periplasm] → ADP [cytosol] + H+ [cytosol] + D-Mannose [cytosol] + phosphate [cytosol]

364. Midazolam-Glucuronide diffusion extracellular to periplasm
   Midazolam-Glucuronide [extracellular space] ⇌ Midazolam-Glucuronide [periplasm]

365. Midazolam Glucuronide diffusion extracellular to periplasm
   Midazolam Glucuronide [extracellular space] ⇌ Midazolam Glucuronide [periplasm]

366. Midazolam diffusion extracellular to periplasm
   Midazolam [extracellular space] ⇌ Midazolam [periplasm]

367. Melibiose diffusion extracellular to periplasm
   Melibiose [extracellular space] ⇌ Melibiose [periplasm]

368. melibiose transport via ABC system (import), periplasmatic
   ATP [cytosol] + H2O [cytosol] + Melibiose [periplasm] → ADP [cytosol] + H+ [cytosol] + Melibiose [cytosol] + phosphate [cytosol]

369. L-methionine-R-sulfoxide diffusion extracellular to periplasm
   L-methionine-R-sulfoxide [extracellular space] ⇌ L-methionine-R-sulfoxide [periplasm]

370. L-methionine R-oxide transport via ABC system, periplasmatic
   ATP [cytosol] + H2O [cytosol] + L-methionine-R-sulfoxide [periplasm] → ADP [cytosol] + H+ [cytosol] + L-methionine-R-sulfoxide [cytosol] + phosphate [cytosol]

371. L-Methionine Sulfoxide diffusion extracellular to periplasm
   L-Methionine Sulfoxide [extracellular space] ⇌ L-Methionine Sulfoxide [periplasm]

372. L-methionine S-oxide transport via ABC system, periplasmatic
   ATP [cytosol] + H2O [cytosol] + L-Methionine Sulfoxide [periplasm] → ADP [cytosol] + H+ [cytosol] + L-Methionine Sulfoxide [cytosol] + phosphate [cytosol]

373. D-Methionine diffusion extracellular to periplasm
   D-Methionine [extracellular space] ⇌ D-Methionine [periplasm]

374. D-methionine transport via ABC system, periplasmatic
   ATP [cytosol] + H2O [cytosol] + D-Methionine [periplasm] → ADP [cytosol] + H+ [cytosol] + D-Methionine [cytosol] + phosphate [cytosol]

375. L-methionine diffusion extracellular to periplasm
   L-methionine [extracellular space] ⇌ L-methionine [periplasm]

376. L-methionine transport via ABC system, periplasmatic
   ATP [cytosol] + H2O [cytosol] + L-methionine [periplasm] → ADP [cytosol] + H+ [cytosol] + L-methionine [cytosol] + phosphate [cytosol]

377. magnesium diffusion extracellular to periplasm
   magnesium [extracellular space] ⇌ magnesium [periplasm]

378. magnesium transport via ABC system, periplasmatic
   ATP [cytosol] + H2O [cytosol] + magnesium [periplasm] → ADP [cytosol] + H+ [cytosol] + magnesium [cytosol] + phosphate [cytosol]

379. magnesium transport in/out via permease (no H+), periplasmatic
   magnesium [cytosol] ⇌ magnesium [periplasm]

380. Misonidazole Glucuronide diffusion extracellular to periplasm
   Misonidazole Glucuronide [extracellular space] ⇌ Misonidazole Glucuronide [periplasm]

381. Misonidazole diffusion extracellular to periplasm
   Misonidazole [extracellular space] ⇌ Misonidazole [periplasm]

382. Menaquinone Secretion/ Uptake (Menaquinone 8), periplasmatic
   Menaquinone 8 [cytosol] ⇌ Menaquinone 8 [periplasm]

383. Menaquinone 8 diffusion extracellular to periplasm
   Menaquinone 8 [extracellular space] ⇌ Menaquinone 8 [periplasm]

384. Mn2+ diffusion extracellular to periplasm
   Mn2+ [extracellular space] ⇌ Mn2+ [periplasm]

385. manganese transport in via proton symport, periplasmatic
   H+ [periplasm] + Mn2+ [periplasm] → H+ [cytosol] + Mn2+ [cytosol]

386. Menaquinone 7 secretion, periplasmatic
   Menaquinone 7 [cytosol] → Menaquinone 7 [periplasm]

387. Menaquinone 7 diffusion extracellular to periplasm
   Menaquinone 7 [extracellular space] ⇌ Menaquinone 7 [periplasm]

Subsystem: Transport, periplasmatic